One subsystem of GCF_964065435.1_Pediococcus_parvulus_CIRM-BIA2501_protein_gapfilled_noO2_appliedMedium (Shinzen31/content), a genome-scale metabolic model of an organism or community that the file does not name: 3 reactions and 3 genes.
The model file names no subsystems; reactions are grouped by the subsystem or pathway that their identifiers have in BiGG, VMH, KEGG or MetaCyc, so a group may be only a fragment of its pathway.

1. glutamate racemase, EC 5.1.1.3
   L-Glutamate ⇌ D-Glutamate  (cytosol)
   Genes: WP_260266825.1

2. UDP-N-acetylmuramoyl-L-alanine:D-glutamate ligase(ADP-forming), EC 6.3.2.9
   D-Glutamate + UDP-N-acetylmuramoyl-L-alanine + ATP → ADP + Phosphate + H+ + UDP-N-acetylmuramoyl-L-alanyl-D-glutamate  (cytosol)
   Genes: WP_057783935.1

3. UDP-N-acetylmuramate:L-alanine ligase (ADP-forming), EC 6.3.2.8
   ATP + L-Alanine + UDP-MurNAc → ADP + Phosphate + H+ + UDP-N-acetylmuramoyl-L-alanine  (cytosol)
   Genes: WP_068805231.1

Subsystem: D-Glutamine and D-glutamate metabolism